One subsystem of Lactobacillus amylovorus GRL 1112 (Tjmoutinho/Lactobacillus), a genome-scale metabolic model of Lactobacillus amylovorus GRL 1112: 16 reactions and 15 genes.
The model file names no subsystems; reactions are grouped by the subsystem or pathway that their identifiers have in BiGG, VMH, KEGG or MetaCyc, so a group may be only a fragment of its pathway.

1. ATP:D-ribose 5-phosphotransferase, EC 2.7.1.15
   ATP + D-Ribose <-> ADP + H+ + ribose-5-phosphate  (cytosol)
   Genes: 695560_._3_._peg_._613

2. ATP:D-ribose-5-phosphate diphosphotransferase, EC 2.7.6.1
   ATP + ribose-5-phosphate <-> AMP + H+ + PRPP  (cytosol)
   Genes: 695560_._3_._peg_._145 or 695560_._3_._peg_._248

3. D-Ribose 1,5-phosphomutase, EC 5.4.2.2, 5.4.2.7
   Ribose 1-phosphate <-> ribose-5-phosphate  (cytosol)
   Genes: 695560_._3_._peg_._2018

4. ATP:2-dehydro-3-deoxy-D-gluconate 6-phosphotransferase, EC 2.7.1.178, 2.7.1.45
   ATP + 2-keto-3-deoxygluconate <-> ADP + H+ + 2-Keto-3-deoxy-6-phosphogluconate  (cytosol)
   Genes: 695560_._3_._peg_._2026

5. ATP:(R)-glycerate 2-phosphotransferase, EC 2.7.1.-, 2.7.1.165, 2.7.1.31
   ATP + Glycerate <-> ADP + H+ + 2-Phospho-D-glycerate  (cytosol)
   Genes: 695560_._3_._peg_._1052

6. 2-deoxy-D-ribose-5-phosphate acetaldehyde-lyase (D-glyceraldehyde-3-phosphate-forming), EC 4.1.2.4
   deoxyribose-5-phosphate <-> Acetaldehyde + Glyceraldehyde3-phosphate  (cytosol)
   Genes: 695560_._3_._peg_._1711

7. sedoheptulose-7-phosphate:D-glyceraldehyde-3-phosphate glyceronetransferase, EC 2.2.1.2
   Glyceraldehyde3-phosphate + Sedoheptulose7-phosphate <-> D-fructose-6-phosphate + D-Erythrose4-phosphate  (cytosol)
   Genes: 695560_._3_._peg_._1713

8. Sedoheptulose-7-phosphate:D-glyceraldehyde-3-phosphate glycolaldehyde transferase, EC 2.2.1.1
   Glyceraldehyde3-phosphate + Sedoheptulose7-phosphate -> ribose-5-phosphate + D-Xylulose5-phosphate  (cytosol)

9. D-Ribulose-5-phosphate 3-epimerase, EC 5.1.3.1
   D-Ribulose5-phosphate <-> D-Xylulose5-phosphate  (cytosol)
   Genes: 695560_._3_._peg_._1460 or 695560_._3_._peg_._1889

10. D-Xylulose 5-phosphate D-glyceraldehyde-3-phosphate-lyase (adding phosphate; acetyl-phosphate-forming), EC 4.1.2.22, 4.1.2.9
   Phosphate + D-Xylulose5-phosphate -> H2O + Glyceraldehyde3-phosphate + Acetylphosphate  (cytosol)
   Genes: 695560_._3_._peg_._622

11. Deoxyribokinase, EC 2.7.1.15
   ADP + H+ + deoxyribose-5-phosphate <-> ATP + Thyminose  (cytosol)
   Genes: 695560_._3_._peg_._613

12. ATP:D-Gluconate 6-phosphotransferase, EC 2.7.1.12
   ATP + GLCN <-> ADP + H+ + 6-Phospho-D-gluconate  (cytosol)
   Genes: 695560_._3_._peg_._363 or 695560_._3_._peg_._363

13. 6-Phospho-D-gluconate:NADP+ 2-oxidoreductase (decarboxylating), EC 1.1.1.351, 1.1.1.44
   NADP + 6-Phospho-D-gluconate -> NADPH + CO2 + D-Ribulose5-phosphate  (cytosol)
   Genes: 695560_._3_._peg_._2112

14. D-ribose-5-phosphate aldose-ketose-isomerase, EC 5.3.1.6
   D-Ribulose5-phosphate -> ribose-5-phosphate  (cytosol)

15. beta-D-Glucose-6-phosphate:NADP+ 1-oxoreductase, EC 1.1.1.49
   NADP + beta-D-Glucose 6-phosphate <-> NADPH + H+ + 6-phospho-D-glucono-1-5-lactone  (cytosol)
   Genes: 695560_._3_._peg_._428

16. 6-Phospho-D-glucono-1,5-lactone lactonohydrolase, EC 3.1.1.31
   H2O + 6-phospho-D-glucono-1-5-lactone -> H+ + 6-Phospho-D-gluconate  (cytosol)
   Genes: 695560_._3_._peg_._672

Genes: 695560_._3_._peg_._613, 695560_._3_._peg_._2026, 695560_._3_._peg_._1460, 695560_._3_._peg_._1889, 695560_._3_._peg_._1052, 695560_._3_._peg_._672, 695560_._3_._peg_._1713, 695560_._3_._peg_._1711, 695560_._3_._peg_._145, 695560_._3_._peg_._248, 695560_._3_._peg_._2112, 695560_._3_._peg_._622, 695560_._3_._peg_._363, 695560_._3_._peg_._428, 695560_._3_._peg_._2018

Subsystem: Pentose phosphate pathway